Escherichia coli serotype O:85/Salmonella enterica serotype O:17 O antigen biosynthesis in an organism or community that the file does not name
Subsystem of GCA_900637515.1 (dienerlab/2026_strain_course), a genome-scale metabolic model of an organism or community that the file does not name. It holds 4 reactions and 2 genes.

- H2O + UDP-N-acetylglucosamine -> UDP + N-Acetyl-D-mannosamine in the cytosol. UDP-N-acetyl-D-glucosamine 2-epimerase (EC 5.1.3.14), no gene assigned. KEGG R00414; MetaNetX MNXR105025.
- UDP-N-acetylglucosamine <-> UDP-N-acetyl-D-mannosamine in the cytosol. UDP-N-acetyl-D-glucosamine 2-epimerase (EC 5.1.3.14), encoded by LR134375_1_1592. MetaNetX MNXR105024.
- H2O + UDP-N-acetyl-D-mannosamine -> UDP + N-Acetyl-D-mannosamine in the cytosol. N-acetyl-D-mannosamine N-acetylmannosaminohydrolase (EC 5.1.3.14), encoded by LR134375_1_1592. MetaNetX MNXR107680.
- UDP-N-acetylglucosamine + Undecaprenylphosphate <-> UMP + Undecaprenyl diphospho N-acetyl-glucosamine in the cytosol. UDP-N-acetyl-D-glucosamine:undecaprenyl-phosphate N-acetyl-D-glucosamine phosphotransferase (EC 2.7.8.33), encoded by LR134375_1_1593.

Genes: LR134375_1_1592, LR134375_1_1593